Citric acid cycle in Acinetobacter pittii TG6411
Subsystem of AGORA2 Acinetobacter pittii TG6411, a genome-scale metabolic model of Acinetobacter pittii TG6411, version 2.01. It holds 24 reactions and 29 genes.

reaction | equation | compartment | EC | gene rule | PMID
succinate dehyrdogenase | FADH2 + Ubiquinone-8 <=> FAD + Ubiquinol-8 | cytosol | 1.3.99.1 | (B801_RS0115550 and (B801_RS0115555 or WP_002116225.1)) or B801_RS0115565 or B801_RS0115560 | -
3-Carboxy-1-hydroxypropyl-ThPP:lipoamide | 3-Carboxy-1-hydroxypropyl-ThPP + lipoamide <=> S-Succinyldihydrolipoamide + Thiamine diphosphate | cytosol | 1.2.4.2 | 1221309.3.3018_13.peg or 1221309.3.3019_12.peg or 1221309.3.3020_11.peg | -
2-oxoglutarate dehydrogenase | 2-Oxoglutarate + H+ + Thiamine diphosphate => 3-Carboxy-1-hydroxypropyl-ThPP + CO2 | cytosol | 1.2.4.2 | 1221309.3.3018_13.peg or 1221309.3.3019_12.peg or 1221309.3.3020_11.peg | -
aconitase (half-reaction A, Citrate hydro-lyase) | Citrate <=> cis-Aconitate + H2O | cytosol | 4.2.1.3 | B801_RS0100670 or (B801_RS0100670 and (WP_017399905.1 or B801_RS0113255)) | -
aconitase (half-reaction B, Isocitrate hydro-lyase) | cis-Aconitate + H2O <=> Isocitrate | cytosol | 4.2.1.3 | B801_RS0100670 or (B801_RS0100670 and (B801_RS0113255 or WP_017399905.1)) | -
isocitrate dehydrogenase NAD irreversible | Isocitrate + NAD+ => 2-Oxoglutarate + CO2 + NADH | cytosol | - | - | -
Isocitrate Dehydrogenase (NADP) | Isocitrate + NADP+ => 2-Oxoglutarate + CO2 + NADPH | cytosol | 1.1.1.42 | 1221309.3.1480_10.peg or 1221309.3.1480_10.peg or 1221309.3.1482_7.peg | -
Isocitrate lyase | Isocitrate => glyoxylate + Succinate | cytosol | 4.1.3.1 | 1221309.3.434_41.peg | -
succinate dehydrogenase | FAD + Succinate => FADH2 + Fumarate | cytosol | - | - | -
fumarate reductase | Fumarate + Ubiquinol-8 => Ubiquinone-8 + Succinate | cytosol | 1.3.99.1 | - | -
succinate dehydrogenase (irreversible) | Ubiquinone-8 + Succinate => Fumarate + Ubiquinol-8 | cytosol | 1.3.5.2 | 1221309.3.3025_33.peg or 1221309.3.3026_29.peg | -
Fumarase | Fumarate + H2O <=> L-malate | cytosol | 4.2.1.2 | 1221309.3.709_34.peg or 1221309.3.969_36.peg | -
(S)-Malate:FAD oxidoreductase, irreversible | FAD + L-malate => FADH2 + Oxaloacetate | cytosol | - | B801_RS0105715 or WP_017399033.1 | -
citrate synthase | Acetyl-CoA + H2O + Oxaloacetate => Citrate + CoA + H+ | cytosol | 2.3.3.1, 2.3.3.16, 2.3.3.3 | - | -
Citrate Lyase | Citrate => Acetate + Oxaloacetate | cytosol | 4.1.3.6 | - | -
Malate Dehydrogenase | L-malate + NAD+ <=> H+ + NADH + Oxaloacetate | cytosol | 1.1.1.299, 1.1.1.37 | 1221309.3.3479_38.peg | -
ITP oxaloacetate carboxy lyase adding ITP phosphoenolpyruvate forming, irreversible | ITP(3-) + Oxaloacetate => CO2 + IDP(3-) + Phosphoenolpyruvate | cytosol | - | B801_RS0116690 or WP_002116235.1 | -
Oxaloacetate synthase, reversible | Citrate + CoA + H+ <=> Acetyl-CoA + H2O + Oxaloacetate | cytosol | 2.3.3.1, 2.3.3.3, 4.1.3.7 | 1221309.3.3027.peg | -
Malate dehydrogenase (ubiquinone 8 as acceptor) | L-malate + Ubiquinone-8 => Oxaloacetate + Ubiquinol-8 | cytosol | 1.1.5.4 | 1221309.3.1107_40.peg | -
Malate dehydrogenase (menaquinone 8 as acceptor) | L-malate + Menaquinone 8 => Menaquinol 8 + Oxaloacetate | cytosol | 1.1.5.4 | 1221309.3.1107_40.peg | -
malic enzyme (NAD) | L-malate + NAD+ => CO2 + NADH + Pyruvate | cytosol | 1.1.1.38 | WP_002114135.1 or B801_RS0111455 | -
succinate dehydrogenase (irreversible) (menaquinone8) | Menaquinone 8 + Succinate => Fumarate + Menaquinol 8 | cytosol | - | 1221309.3.3025_33.peg or 1221309.3.3026_29.peg | -
succinyl-CoA synthetase (ADP-forming) | ATP + CoA + Succinate <=> ADP + phosphate + Succinyl-CoA | cytosol | 6.2.1.5 | 1221309.3.3016_20.peg or 1221309.3.3017_21.peg | -
succinyl-CoA:enzyme N6-(dihydrolipoyl)lysine S-succinyltransferase, irreversible | dihydrolipoamide + Succinyl-CoA => S-Succinyldihydrolipoamide + CoA | cytosol | - | 1221309.3.3018_13.peg or 1221309.3.3019_12.peg or 1221309.3.3020_11.peg | -